Valine, leucine, and isoleucine metabolism in Candidatus Pelagibacter sp IMCC9063
Subsystem of AGORA2 Candidatus Pelagibacter sp IMCC9063, a genome-scale metabolic model of Candidatus Pelagibacter sp IMCC9063, version 2.01. It holds 23 reactions and 14 genes.

reaction | equation | compartment | EC | gene rule | PMID
(R)-2,3-Dihydroxy-3-methylpentanoate:NADP+ oxidoreductase | (R)-2,3-Dihydroxy-3-methylpentanoate + NADP+ <-> (R)-3-Hydroxy-3-methyl-2-oxopentanoate + H+ + NADPH | cytosol | 1.1.1.86 | SAR11G3_RS00005 | -
(S)-2-Aceto-2-hydroxybutanoate isomerase | (S)-2-Aceto-2-hydroxybutanoate <-> (R)-3-Hydroxy-3-methyl-2-oxopentanoate | cytosol | 1.1.1.86, 5.4.99.3 | SAR11G3_RS00005 | -
dihydroxy-acid dehydratase (2,3-dihydroxy-3-methylbutanoate) | (R)-2,3-Dihydroxy-3-methylbutanoate -> 3-methyl-2-oxobutanoate + H2O | cytosol | 4.2.1.9 | SAR11G3_RS05090 | -
3-methyl-2-oxobutanoate synthase | 3-Carboxy-3-hydroxy-4-methylpentanoate + CoA + H+ <-> 3-methyl-2-oxobutanoate + Acetyl-CoA + H2O | cytosol | 2.3.3.13, 4.1.3.12 | SAR11G3_RS06865 | -
Valine Transaminase | 2-Oxoglutarate + L-valine <-> 3-methyl-2-oxobutanoate + L-glutamate | cytosol | 2.6.1.42, 2.6.1.6 | SAR11G3_RS03410 | -
Isoleucine Transaminase | 2-Oxoglutarate + L-isoleucine <-> 3-methyl-2-oxopentanoate + L-glutamate | cytosol | 2.6.1.42 | SAR11G3_RS03410 | -
2-oxoisovalerate dehydrogenase (acylating; 3-methyl-2-oxopentanoate) | 3-methyl-2-oxopentanoate + CoA + NAD+ -> 2-methylbutanoyl-CoA(4-) + CO2 + NADH | cytosol | 1.2.1.25 | - | -
Leucine Transaminase | 2-Oxoglutarate + L-leucine <-> 4-methyl-2-oxopentanoate + L-glutamate | cytosol | 2.6.1.42, 2.6.1.6, 2.6.1.67 | SAR11G3_RS03410 | -
2-oxoisovalerate dehydrogenase (acylating; 4-methyl-2-oxopentaoate) | 4-methyl-2-oxopentanoate + CoA + NAD+ <-> CO2 + Isovaleryl-CoA + NADH | cytosol | 1.2.1.25 | - | -
Dihydroxy-acid dehydratase (2,3-dihydroxy-3-methylpentanoate) | (R)-2,3-Dihydroxy-3-methylpentanoate -> 3-methyl-2-oxopentanoate + H2O | cytosol | 4.2.1.9 | SAR11G3_RS05090 | -
3-isopropylmalate dehydrogenase (EC 1.1.1.85) | 3-Carboxy-2-hydroxy-4-methylpentanoate + NAD+ <-> 3-Carboxy-4-methyl-2-oxopentanoate + H+ + NADH | cytosol | 1.1.1.85 | SAR11G3_RS02185 or SAR11G3_RS03775 | -
3-isopropylmalate dehydratase | 3-Carboxy-2-hydroxy-4-methylpentanoate <-> 2-Isopropylmaleate + H2O | cytosol | 4.2.1.33 | SAR11G3_RS02180 or SAR11G3_RS02175 or (SAR11G3_RS02175 and SAR11G3_RS02180) | -
2-isopropylmalate hydratase | 2-Isopropylmaleate + H2O <-> 3-Carboxy-3-hydroxy-4-methylpentanoate | cytosol | 4.2.1.33 | SAR11G3_RS02180 or SAR11G3_RS02175 or (SAR11G3_RS02175 and SAR11G3_RS02180) | -
ketol-acid reductoisomerase (2,3-dihydroxy-3-methylbutanoate) | (R)-2,3-Dihydroxy-3-methylbutanoate + NADP+ <-> (S)-2-Acetolactate + H+ + NADPH | cytosol | 1.1.1.86 | SAR11G3_RS00005 | -
2-Acetolactate pyruvate-lyase (carboxylating) | (S)-2-Acetolactate + Thiamine diphosphate <-> Hydroxy ethyl Thiamin diphosphate + Pyruvate | cytosol | 2.2.1.6 | SAR11G3_RS00010 and SAR11G3_RS00015 | -
(S)-2-Aceto-2-hydroxybutanoate pyruvate-lyase (carboxylating) | 2-Oxobutanoate + Hydroxy ethyl Thiamin diphosphate <-> (S)-2-Aceto-2-hydroxybutanoate + Thiamine diphosphate | cytosol | 2.2.1.6 | SAR11G3_RS00015 and SAR11G3_RS00010 | -
pyruvatethiamin diphosphate acetaldehydetransferase | H+ + Pyruvate + Thiamine diphosphate -> CO2 + Hydroxy ethyl Thiamin diphosphate | cytosol | 2.2.1.6 | (SAR11G3_RS00010 and SAR11G3_RS00015) or (SAR11G3_RS02910 or SAR11G3_RS01160) | -
Lipoamide synthase | S-Acetyldihydrolipoamide + Thiamine diphosphate -> Hydroxy ethyl Thiamin diphosphate + lipoamide | cytosol | 1.2.4.1 | SAR11G3_RS02910 or SAR11G3_RS01160 | -
(S)-2-Acetolactate isomerase | (S)-2-Acetolactate <-> 2-Oxo-3-hydroxyisovalerate | cytosol | 5.4.99.3, 1.1.1.86 | SAR11G3_RS00005 | -
ketol-acid reductoisomerase (2,3-dihydroxy-3-methylbutanoate) | (R)-2,3-Dihydroxy-3-methylbutanoate + NADP+ <-> 2-Oxo-3-hydroxyisovalerate + H+ + NADPH | cytosol | 1.1.1.86 | SAR11G3_RS00005 | -
2-Methylacetyl-CoA thiolase | 2-methylacetoacetyl-CoA(4-) + CoA -> Acetyl-CoA + Propanoyl-CoA | cytosol | 2.3.1.16 | SAR11G3_RS04165 | -
methylmalonate-semialdehyde dehydrogenase | 2-methyl-3-oxopropanoate + CoA + NAD+ -> CO2 + NADH + Propanoyl-CoA | cytosol | 1.2.1.27 | SAR11G3_RS02215 | -
methylmalonate-semialdehyde dehydrogenase (malonic semialdehyde) | CoA + 3-oxopropanoate + NAD+ -> Acetyl-CoA + CO2 + NADH | cytosol | 1.2.1.27 | SAR11G3_RS02215 | -

Genes: SAR11G3_RS00005, SAR11G3_RS06865, SAR11G3_RS00015, SAR11G3_RS00010, SAR11G3_RS02910, SAR11G3_RS01160, SAR11G3_RS05090, SAR11G3_RS03410, SAR11G3_RS02185, SAR11G3_RS03775, SAR11G3_RS02180, SAR11G3_RS02175, SAR11G3_RS04165, SAR11G3_RS02215